Metabolic pathways - Lottia gigantea (owl limpet) (part 11 of 11)
KEGG pathway lgi01100
Organism: Lottia gigantea (owl limpet) (Eukaryotes > Animals > other Protostomes > Mollusks)
Derived from the reference map by orthology, which does not show that the pathway is active here.

[Further reactions]
Protein N6-methyl-L-lysine <=> Protein N6,N6-dimethyl-L-lysine. S-Adenosyl-L-methionine + Protein N6-methyl-L-lysine <=> S-Adenosyl-L-homocysteine + Protein N6,N6-dimethyl-L-lysine (R04866, EC 2.1.1.354, 2.1.1.355, 2.1.1.356, 2.1.1.357, 2.1.1.360, 2.1.1.362, 2.1.1.60). Catalysed by [histone H3]-lysine4 N-trimethyltransferase MLL3: LOTGIDRAFT_215812; [histone H3]-lysine9 N-trimethyltransferase SUV39H: LOTGIDRAFT_134869; [histone H3]-lysine4/36 N-trimethyltransferase SMYD: LOTGIDRAFT_177746; [histone H3]-lysine79 N-trimethyltransferase: LOTGIDRAFT_220459; [histone H4]-N-methyl-L-lysine20 N-methyltransferase: LOTGIDRAFT_116803; [histone H3]-lysine27 N-trimethyltransferase EZH2: LOTGIDRAFT_200654; [histone H3]-lysine36 N-dimethyltransferase SETMAR: LOTGIDRAFT_116536; calmodulin-lysine N-methyltransferase: LOTGIDRAFT_166823; [histone H3]-lysine4 N-trimethyltransferase PRDM7/9: LOTGIDRAFT_156439.
Protein N6,N6-dimethyl-L-lysine <=> Protein N6,N6,N6-trimethyl-L-lysine. S-Adenosyl-L-methionine + Protein N6,N6-dimethyl-L-lysine <=> S-Adenosyl-L-homocysteine + Protein N6,N6,N6-trimethyl-L-lysine (R04867, EC 2.1.1.354, 2.1.1.355, 2.1.1.356, 2.1.1.360, 2.1.1.60). Catalysed by [histone H3]-lysine4 N-trimethyltransferase MLL3: LOTGIDRAFT_215812; [histone H3]-lysine9 N-trimethyltransferase SUV39H: LOTGIDRAFT_134869; [histone H3]-lysine4/36 N-trimethyltransferase SMYD: LOTGIDRAFT_177746; [histone H3]-lysine79 N-trimethyltransferase: LOTGIDRAFT_220459; [histone H3]-lysine27 N-trimethyltransferase EZH2: LOTGIDRAFT_200654; calmodulin-lysine N-methyltransferase: LOTGIDRAFT_166823; [histone H3]-lysine4 N-trimethyltransferase PRDM7/9: LOTGIDRAFT_156439.
Glutaminyl-tRNA <=> L-Glutamyl-tRNA(Gln). Glutaminyl-tRNA + L-Glutamate + Orthophosphate + ADP <=> L-Glutamyl-tRNA(Gln) + L-Glutamine + ATP + H2O (R03905, EC 6.3.5.7). Catalysed by aspartyl-tRNA(Asn)/glutamyl-tRNA(Gln) amidotransferase subunit A: LOTGIDRAFT_174160; aspartyl-tRNA(Asn)/glutamyl-tRNA(Gln) amidotransferase subunit B: LOTGIDRAFT_233688; aspartyl-tRNA(Asn)/glutamyl-tRNA(Gln) amidotransferase subunit C: LOTGIDRAFT_232014.
3-Hydroxyisovaleryl-CoA <=> 3-Methylcrotonyl-CoA. 3-Hydroxyisovaleryl-CoA <=> 3-Methylcrotonyl-CoA + H2O (R04137, EC 4.2.1.17). Catalysed by enoyl-CoA hydratase: LOTGIDRAFT_229152; enoyl-CoA hydratase / 3-hydroxyacyl-CoA dehydrogenase / 3,2-trans-enoyl-CoA isomerase: LOTGIDRAFT_202473; enoyl-CoA hydratase / long-chain 3-hydroxyacyl-CoA dehydrogenase: LOTGIDRAFT_112349.
2-Acyl-1-alkyl-sn-glycero-3-phosphate <=> 1-Alkyl-2-acylglycerol. 2-Acyl-1-alkyl-sn-glycero-3-phosphate + H2O <=> 1-Alkyl-2-acylglycerol + Orthophosphate (R04162, EC 3.1.3.4). Catalysed by phospholipid phosphatase: LOTGIDRAFT_117144, LOTGIDRAFT_129665, LOTGIDRAFT_137546, LOTGIDRAFT_237348.
Globoside <=> alpha-D-Galactosyl-(1->4)-beta-D-galactosyl-(1->4)-beta-D-glucosyl-(1<->1)-ceramide. alpha-D-Galactosyl-(1->4)-beta-D-galactosyl-(1->4)-beta-D-glucosyl-(1<->1)-ceramide + N-Acetyl-D-galactosamine <=> Globoside + H2O (R04184, EC 3.2.1.52). Catalysed by hexosaminidase: LOTGIDRAFT_120422, LOTGIDRAFT_136955, LOTGIDRAFT_168843, LOTGIDRAFT_172759, LOTGIDRAFT_174972, LOTGIDRAFT_190462, LOTGIDRAFT_202240, LOTGIDRAFT_223285, LOTGIDRAFT_236342.
(2S,3S)-3-Hydroxy-2-methylbutanoyl-CoA <=> 2-Methylacetoacetyl-CoA. (2S,3S)-3-Hydroxy-2-methylbutanoyl-CoA + NAD+ <=> 2-Methylacetoacetyl-CoA + NADH + H+ (R04203, EC 1.1.1.178, 1.1.1.35). Catalysed by 3-hydroxyacyl-CoA dehydrogenase: LOTGIDRAFT_203490; enoyl-CoA hydratase / 3-hydroxyacyl-CoA dehydrogenase / 3,2-trans-enoyl-CoA isomerase: LOTGIDRAFT_202473; 3-hydroxyacyl-CoA dehydrogenase / 3-hydroxy-2-methylbutyryl-CoA dehydrogenase: LOTGIDRAFT_130767, LOTGIDRAFT_130874.
(2S,3S)-3-Hydroxy-2-methylbutanoyl-CoA <=> 2-Methylbut-2-enoyl-CoA. (2S,3S)-3-Hydroxy-2-methylbutanoyl-CoA <=> 2-Methylbut-2-enoyl-CoA + H2O (R04204, EC 4.2.1.17). Catalysed by enoyl-CoA hydratase: LOTGIDRAFT_229152; enoyl-CoA hydratase / 3-hydroxyacyl-CoA dehydrogenase / 3,2-trans-enoyl-CoA isomerase: LOTGIDRAFT_202473; enoyl-CoA hydratase / long-chain 3-hydroxyacyl-CoA dehydrogenase: LOTGIDRAFT_112349.
2-Methylbut-2-enoyl-CoA <=> (S)-2-Methylbutanoyl-CoA. (S)-2-Methylbutanoyl-CoA + Acceptor <=> 2-Methylbut-2-enoyl-CoA + Reduced acceptor (R03172, EC 1.3.8.1, 1.3.8.5, 1.3.8.7). Catalysed by butyryl-CoA dehydrogenase: LOTGIDRAFT_131888; acyl-CoA dehydrogenase: LOTGIDRAFT_190317; short-chain 2-methylacyl-CoA dehydrogenase: LOTGIDRAFT_235352.
2-Aminoethylphosphonate <=> CMP-2-aminoethylphosphonate. CTP + 2-Aminoethylphosphonate <=> Diphosphate + CMP-2-aminoethylphosphonate (R04247, EC 2.7.7.14). Catalysed by ethanolamine-phosphate cytidylyltransferase: LOTGIDRAFT_177471.
CMP-2-aminoethylphosphonate <=> Diacylglyceryl-2-aminoethylphosphonate. CMP-2-aminoethylphosphonate + 1,2-Diacyl-sn-glycerol <=> CMP + Diacylglyceryl-2-aminoethylphosphonate (R04920, EC 2.7.8.1). Catalysed by ethanolaminephosphotransferase: LOTGIDRAFT_152421; choline/ethanolamine phosphotransferase: LOTGIDRAFT_136765.
trans-3-Hydroxy-L-proline <=> 1-Pyrroline-2-carboxylate. trans-3-Hydroxy-L-proline <=> 1-Pyrroline-2-carboxylate + H2O (R04374, EC 4.2.1.77). Catalysed by trans-L-3-hydroxyproline dehydratase: LOTGIDRAFT_118524, LOTGIDRAFT_118892.
O-1-Alk-1-enyl-2-acyl-sn-glycero-3-phosphoethanolamine <=> 1-Alkyl-2-acylglycerophosphoethanolamine. 1-Alkyl-2-acylglycerophosphoethanolamine + 2 Ferrocytochrome b5 + Oxygen + 2 H+ <=> O-1-Alk-1-enyl-2-acyl-sn-glycero-3-phosphoethanolamine + 2 Ferricytochrome b5 + 2 H2O (R04571, EC 1.14.19.77). Catalysed by plasmanylethanolamine desaturase: LOTGIDRAFT_221531.
O-1-Alk-1-enyl-2-acyl-sn-glycero-3-phosphoethanolamine <=> 1-Alkenyl-2-acylglycerol. O-1-Alk-1-enyl-2-acyl-sn-glycero-3-phosphoethanolamine + CMP <=> 1-Alkenyl-2-acylglycerol + CDP-ethanolamine (R07384, EC 2.7.8.1). Catalysed by ethanolaminephosphotransferase: LOTGIDRAFT_152421; choline/ethanolamine phosphotransferase: LOTGIDRAFT_136765.
O-1-Alk-1-enyl-2-acyl-sn-glycero-3-phosphoethanolamine <=> 2-Acyl-1-(1-alkenyl)-sn-glycero-3-phosphate. O-1-Alk-1-enyl-2-acyl-sn-glycero-3-phosphoethanolamine + H2O <=> 2-Acyl-1-(1-alkenyl)-sn-glycero-3-phosphate + Ethanolamine (R07385, EC 3.1.4.4). Catalysed by phospholipase D1/2: LOTGIDRAFT_222671; phospholipase D3/4: LOTGIDRAFT_119020.
Phosphatidylinositol-3,4,5-trisphosphate <=> 1-Phosphatidyl-D-myo-inositol 4,5-bisphosphate. Phosphatidylinositol-3,4,5-trisphosphate + H2O <=> 1-Phosphatidyl-D-myo-inositol 4,5-bisphosphate + Orthophosphate (R04513, EC 3.1.3.67). Catalysed by phosphatidylinositol-3,4,5-trisphosphate 3-phosphatase and dual-specificity protein phosphatase PTEN: LOTGIDRAFT_195725.
Phosphatidylinositol-3,4,5-trisphosphate <=> 1-Phosphatidyl-D-myo-inositol 4,5-bisphosphate. ATP + 1-Phosphatidyl-D-myo-inositol 4,5-bisphosphate <=> ADP + Phosphatidylinositol-3,4,5-trisphosphate (R04545, EC 2.7.1.153). Catalysed by phosphatidylinositol-4,5-bisphosphate 3-kinase catalytic subunit alpha/beta/delta: LOTGIDRAFT_179045, LOTGIDRAFT_205708.
D-Galactosyl-N-acetyl-D-galactosaminyl-(N-acetylneuraminyl)-D-galactosyl-D-glucosylceramide <=> N-Acetyl-D-galactosaminyl-(N-acetylneuraminyl)-D-galactosyl-D-glucosylceramide. D-Galactosyl-N-acetyl-D-galactosaminyl-(N-acetylneuraminyl)-D-galactosyl-D-glucosylceramide + H2O <=> N-Acetyl-D-galactosaminyl-(N-acetylneuraminyl)-D-galactosyl-D-glucosylceramide + D-Galactose (R04633, EC 3.2.1.23). Catalysed by beta-galactosidase: LOTGIDRAFT_236200.
N-Acetyl-D-galactosaminyl-(N-acetylneuraminyl)-D-galactosyl-D-glucosylceramide <=> GM3. N-Acetyl-D-galactosaminyl-(N-acetylneuraminyl)-D-galactosyl-D-glucosylceramide + H2O <=> GM3 + N-Acetyl-D-galactosamine (R04586, EC 3.2.1.52). Catalysed by hexosaminidase: LOTGIDRAFT_120422, LOTGIDRAFT_136955, LOTGIDRAFT_168843, LOTGIDRAFT_172759, LOTGIDRAFT_174972, LOTGIDRAFT_190462, LOTGIDRAFT_202240, LOTGIDRAFT_223285, LOTGIDRAFT_236342.
5-Hydroxyindoleacetaldehyde <=> 5-Hydroxyindoleacetate. 5-Hydroxyindoleacetaldehyde + NAD+ + H2O <=> 5-Hydroxyindoleacetate + H+ + NADH (R04903, EC 1.2.1.3). Catalysed by aldehyde dehydrogenase (NAD+): LOTGIDRAFT_177987, LOTGIDRAFT_216152; aldehyde dehydrogenase family 9 member A1: LOTGIDRAFT_139335; aldehyde dehydrogenase family 7 member A1: LOTGIDRAFT_112613.
5-Hydroxykynurenamine <=> 4,6-Dihydroxyquinoline. 5-Hydroxykynurenamine + H2O + Oxygen <=> 4,6-Dihydroxyquinoline + Ammonia + Hydrogen peroxide + H2O (R04908, EC 1.4.3.4). Catalysed by monoamine oxidase: LOTGIDRAFT_109903, LOTGIDRAFT_156653, LOTGIDRAFT_190244.
5-Hydroxykynurenamine <=> 5-Hydroxykynurenine. 5-Hydroxykynurenamine + CO2 <=> 5-Hydroxykynurenine (R04909, EC 4.1.1.28). Catalysed by aromatic-L-amino-acid/L-tryptophan decarboxylase: LOTGIDRAFT_181541, LOTGIDRAFT_201667.
Se-Methyl-L-selenocysteine <=> Methaneselenol. Se-Methyl-L-selenocysteine + H2O <=> Pyruvate + Ammonia + Methaneselenol (R09366, EC 4.4.1.1, 4.4.1.13). Catalysed by kynurenine---oxoglutarate transaminase / cysteine-S-conjugate beta-lyase / glutamine---phenylpyruvate transaminase: LOTGIDRAFT_146236, LOTGIDRAFT_213992, LOTGIDRAFT_214715; cystathionine gamma-lyase: LOTGIDRAFT_216813.
L-Selenocystathionine <=> Selenohomocysteine. L-Selenocystathionine + H2O <=> Selenohomocysteine + Ammonia + Pyruvate (R04941, EC 4.4.1.13). Catalysed by kynurenine---oxoglutarate transaminase / cysteine-S-conjugate beta-lyase / glutamine---phenylpyruvate transaminase: LOTGIDRAFT_146236, LOTGIDRAFT_213992, LOTGIDRAFT_214715.
Selenohomocysteine <=> L-Selenomethionine. Selenohomocysteine + 5-Methyltetrahydropteroyltri-L-glutamate <=> L-Selenomethionine + Tetrahydropteroyltri-L-glutamate (R09365, EC 2.1.1.13). Catalysed by 5-methyltetrahydrofolate--homocysteine methyltransferase: LOTGIDRAFT_210794.
L-Selenomethionine <=> Methaneselenol. L-Selenomethionine + H2O <=> Methaneselenol + Ammonia + 2-Oxobutanoate (R04770, EC 4.4.1.1). Catalysed by cystathionine gamma-lyase: LOTGIDRAFT_216813.
L-Selenomethionine <=> Selenomethionyl-tRNA(Met). ATP + L-Selenomethionine + tRNA(Met) <=> AMP + Diphosphate + Selenomethionyl-tRNA(Met) (R04773, EC 6.1.1.10). Catalysed by methionyl-tRNA synthetase: LOTGIDRAFT_107815, LOTGIDRAFT_223492, LOTGIDRAFT_229481.
D-Urobilinogen <=> Bilirubin beta-diglucuronide. Bilirubin beta-diglucuronide + 2 H2O + 3 Reduced acceptor <=> D-Urobilinogen + 2 D-Glucuronate + 3 Acceptor (R04979, EC 3.2.1.31). Catalysed by beta-glucuronidase: LOTGIDRAFT_166508, LOTGIDRAFT_180555.
GA1 <=> GA2. GA1 + H2O <=> GA2 + D-Galactose (R05112, EC 3.2.1.23). Catalysed by beta-galactosidase: LOTGIDRAFT_236200.
GA2 <=> Lactosylceramide. GA2 + H2O <=> Lactosylceramide + N-Acetyl-D-galactosamine (R03492, EC 3.2.1.52). Catalysed by hexosaminidase: LOTGIDRAFT_120422, LOTGIDRAFT_136955, LOTGIDRAFT_168843, LOTGIDRAFT_172759, LOTGIDRAFT_174972, LOTGIDRAFT_190462, LOTGIDRAFT_202240, LOTGIDRAFT_223285, LOTGIDRAFT_236342.
trans-3-Chloroacrylic acid <=> trans-3-Chloroallyl aldehyde. trans-3-Chloroallyl aldehyde + H2O <=> trans-3-Chloroacrylic acid + 2 H+ (R05237, EC 1.2.1.3). Catalysed by aldehyde dehydrogenase (NAD+): LOTGIDRAFT_177987, LOTGIDRAFT_216152.
trans-3-Chloroallyl aldehyde <=> trans-3-Chloro-2-propene-1-ol. trans-3-Chloro-2-propene-1-ol + NAD+ <=> trans-3-Chloroallyl aldehyde + NADH + H+ (R05233, EC 1.1.1.1). Catalysed by S-(hydroxymethyl)glutathione dehydrogenase / alcohol dehydrogenase: LOTGIDRAFT_228995, LOTGIDRAFT_228996.
cis-3-Chloroacrylic acid <=> cis-3-Chloroallyl aldehyde. cis-3-Chloroallyl aldehyde + H2O <=> cis-3-Chloroacrylic acid + 2 H+ (R05238, EC 1.2.1.3). Catalysed by aldehyde dehydrogenase (NAD+): LOTGIDRAFT_177987, LOTGIDRAFT_216152.
cis-3-Chloroallyl aldehyde <=> cis-3-Chloro-2-propene-1-ol. cis-3-Chloro-2-propene-1-ol + NAD+ <=> cis-3-Chloroallyl aldehyde + NADH + H+ (R05234, EC 1.1.1.1). Catalysed by S-(hydroxymethyl)glutathione dehydrogenase / alcohol dehydrogenase: LOTGIDRAFT_228995, LOTGIDRAFT_228996.
Chloroacetic acid <=> Chloroacetaldehyde. Chloroacetaldehyde + NAD+ + H2O <=> Chloroacetic acid + NADH + H+ (R05286, EC 1.2.1.3). Catalysed by aldehyde dehydrogenase (NAD+): LOTGIDRAFT_177987, LOTGIDRAFT_216152.
1-Phosphatidyl-1D-myo-inositol 3,5-bisphosphate <=> 1-Phosphatidyl-1D-myo-inositol 3-phosphate. ATP + 1-Phosphatidyl-1D-myo-inositol 3-phosphate <=> ADP + 1-Phosphatidyl-1D-myo-inositol 3,5-bisphosphate (R05802, EC 2.7.1.150). Catalysed by 1-phosphatidylinositol-3-phosphate 5-kinase: LOTGIDRAFT_137804.
Forssman antigen <=> Globoside. H2O + Forssman antigen <=> N-Acetyl-D-galactosamine + Globoside (R05966, EC 3.2.1.49). Catalysed by alpha-N-acetylgalactosaminidase: LOTGIDRAFT_158234, LOTGIDRAFT_178842, LOTGIDRAFT_209340, LOTGIDRAFT_235899.
Globo-H <=> Galactosylgloboside. GDP-L-fucose + Galactosylgloboside <=> GDP + Globo-H (R05968, EC 2.4.1.69). Catalysed by galactoside 2-L-fucosyltransferase 1/2: LOTGIDRAFT_107563, LOTGIDRAFT_107907, LOTGIDRAFT_129925, LOTGIDRAFT_150955, LOTGIDRAFT_161584, LOTGIDRAFT_164689, LOTGIDRAFT_167590, LOTGIDRAFT_169777, LOTGIDRAFT_175102, LOTGIDRAFT_229229.
L-Allothreonine <=> Glycine. L-Allothreonine <=> Glycine + Acetaldehyde (R06171, EC 4.1.2.48). Catalysed by threonine aldolase: LOTGIDRAFT_154302.
Gal-TypeIIA glycolipid <=> Type IIIH glycolipid. GDP-L-fucose + Gal-TypeIIA glycolipid <=> GDP + Type IIIH glycolipid (R06031, EC 2.4.1.69). Catalysed by galactoside 2-L-fucosyltransferase 1/2: LOTGIDRAFT_107563, LOTGIDRAFT_107907, LOTGIDRAFT_129925, LOTGIDRAFT_150955, LOTGIDRAFT_161584, LOTGIDRAFT_164689, LOTGIDRAFT_167590, LOTGIDRAFT_169777, LOTGIDRAFT_175102, LOTGIDRAFT_229229.
15(S)-HPETE <=> (15S)-15-Hydroxy-5,8,11-cis-13-trans-eicosatetraenoate. 2 Glutathione + 15(S)-HPETE <=> Glutathione disulfide + (15S)-15-Hydroxy-5,8,11-cis-13-trans-eicosatetraenoate + H2O (R07035, EC 1.11.1.12). Catalysed by phospholipid-hydroperoxide glutathione peroxidase: LOTGIDRAFT_208098.
D-Arabitol <=> D-Xylulose. D-Arabitol + NADP+ <=> D-Xylulose + NADPH + H+ (R07143, EC 1.1.1.287). Catalysed by D-arabinitol dehydrogenase (NADP+): LOTGIDRAFT_122580, LOTGIDRAFT_159773, LOTGIDRAFT_188066.
D-Arabitol <=> D-Ribulose. D-Arabitol + NADP+ <=> D-Ribulose + NADPH + H+ (R07144, EC 1.1.1.287). Catalysed by D-arabinitol dehydrogenase (NADP+): LOTGIDRAFT_122580, LOTGIDRAFT_159773, LOTGIDRAFT_188066.
1-(1-Alkenyl)-sn-glycero-3-phosphoethanolamine <=> O-1-Alk-1-enyl-2-acyl-sn-glycero-3-phosphoethanolamine. O-1-Alk-1-enyl-2-acyl-sn-glycero-3-phosphoethanolamine + H2O <=> 1-(1-Alkenyl)-sn-glycero-3-phosphoethanolamine + Carboxylate (R07379, EC 3.1.1.4). Catalysed by secretory phospholipase A2: LOTGIDRAFT_135845, LOTGIDRAFT_222658, LOTGIDRAFT_54531; phospholipase B1, membrane-associated: LOTGIDRAFT_111188; cytosolic phospholipase A2: LOTGIDRAFT_52500; HRAS-like suppressor 3: LOTGIDRAFT_162789, LOTGIDRAFT_169625.
1-(1-Alkenyl)-sn-glycero-3-phosphoethanolamine <=> 1-(1-Alkenyl)-sn-glycerol. 1-(1-Alkenyl)-sn-glycero-3-phosphoethanolamine + H2O <=> 1-(1-Alkenyl)-sn-glycerol + Ethanolamine phosphate (R07380, EC 3.1.4.-). Catalysed by ectonucleotide pyrophosphatase/phosphodiesterase family member 6: LOTGIDRAFT_111076, LOTGIDRAFT_128417.
1-(1-Alkenyl)-sn-glycero-3-phosphoethanolamine <=> 1-(1-Alkenyl)-sn-glycero-3-phosphate. 1-(1-Alkenyl)-sn-glycero-3-phosphoethanolamine + H2O <=> 1-(1-Alkenyl)-sn-glycero-3-phosphate + Ethanolamine (R07388, EC 3.1.4.39). Catalysed by lysophospholipase D: LOTGIDRAFT_103735.
9-cis-Retinal <=> 9-cis-Retinoic acid. 9-cis-Retinal + NAD+ + H2O <=> 9-cis-Retinoic acid + NADH + H+ (R08385, EC 1.2.1.36). Catalysed by retinal dehydrogenase: LOTGIDRAFT_192810, LOTGIDRAFT_207312, LOTGIDRAFT_218707.
9-cis-Retinol <=> 9-cis-Retinal. 9-cis-Retinol + NADP+ <=> 9-cis-Retinal + NADPH + H+ (R08383, EC 1.1.1.-). Catalysed by dehydrogenase/reductase SDR family member 4: LOTGIDRAFT_211528; retinol dehydrogenase 12: LOTGIDRAFT_152655, LOTGIDRAFT_189035, LOTGIDRAFT_208859, LOTGIDRAFT_232968.
N-Acetyl-D-galactosamine <=> N-Acetyl-alpha-D-galactosamine 1-phosphate. N-Acetyl-D-galactosamine + ATP <=> N-Acetyl-alpha-D-galactosamine 1-phosphate + ADP (R08967, EC 2.7.1.157). Catalysed by N-acetylgalactosamine kinase: LOTGIDRAFT_206567.
Prostaglandin F2alpha <=> Prostaglandin H2. Thioredoxin + Prostaglandin H2 <=> Thioredoxin disulfide + Prostaglandin F2alpha (R09506, EC 1.11.1.20). Catalysed by prostamide/prostaglandin F2alpha synthase: LOTGIDRAFT_235844.
Phosphatidylinositol-3,4,5-trisphosphate <=> 1-Phosphatidyl-1D-myo-inositol 3,4-bisphosphate. Phosphatidylinositol-3,4,5-trisphosphate + H2O <=> 1-Phosphatidyl-1D-myo-inositol 3,4-bisphosphate + Orthophosphate (R09827, EC 3.1.3.36). Catalysed by inositol polyphosphate 5-phosphatase INPP5B/F: LOTGIDRAFT_106380; inositol polyphosphate 5-phosphatase INPP5E: LOTGIDRAFT_116088; synaptojanin: LOTGIDRAFT_135750.
Leukotriene C4 <=> Leukotriene D4. Leukotriene C4 + H2O <=> Leukotriene D4 + L-Glutamate (R09875, EC 3.4.19.14). Catalysed by gamma-glutamyltranspeptidase / glutathione hydrolase / leukotriene-C4 hydrolase: LOTGIDRAFT_152913, LOTGIDRAFT_182132, LOTGIDRAFT_188739, LOTGIDRAFT_208751, LOTGIDRAFT_82259.
1D-chiro-Inositol <=> 1-Keto-D-chiro-inositol. 1D-chiro-Inositol + NAD+ <=> 1-Keto-D-chiro-inositol + NADH + H+ (R09951, EC 1.1.1.369). Catalysed by myo-inositol 2-dehydrogenase / D-chiro-inositol 1-dehydrogenase: LOTGIDRAFT_160080, LOTGIDRAFT_222060.
2,3-Epoxymenaquinone <=> Menaquinol. 2,3-Epoxymenaquinone + Gla protein + H2O <=> Menaquinol + Gla protein precursor + CO2 + Oxygen (R09991, EC 4.1.1.90). Catalysed by vitamin K-dependent gamma-carboxylase: LOTGIDRAFT_182855.
2,3-Epoxymenaquinone <=> Menaquinone. 2,3-Epoxymenaquinone + Dithiothreitol <=> Menaquinone + Oxidized dithiothreitol + H2O (R09992, EC 1.17.4.4). Catalysed by vitamin-K-epoxide reductase (warfarin-sensitive): LOTGIDRAFT_114833, LOTGIDRAFT_115113.
Linamarin <=> Acetone cyanohydrin. Linamarin + H2O <=> Acetone cyanohydrin + beta-D-Glucose (R10040, EC 3.2.1.21). Catalysed by beta-glucosidase: LOTGIDRAFT_154010, LOTGIDRAFT_154011, LOTGIDRAFT_154014, LOTGIDRAFT_154720, LOTGIDRAFT_157123, LOTGIDRAFT_157667, LOTGIDRAFT_162552, LOTGIDRAFT_166876, LOTGIDRAFT_168369, LOTGIDRAFT_193829, LOTGIDRAFT_209868, LOTGIDRAFT_216125, LOTGIDRAFT_228908, LOTGIDRAFT_228909, LOTGIDRAFT_228910, LOTGIDRAFT_228911, LOTGIDRAFT_236077, LOTGIDRAFT_236081, LOTGIDRAFT_239741.
Very-long-chain (3R)-3-hydroxyacyl-CoA <=> Very-long-chain 3-oxoacyl-CoA. Very-long-chain (3R)-3-hydroxyacyl-CoA + NADP+ <=> Very-long-chain 3-oxoacyl-CoA + NADPH + H+ (R10826, EC 1.1.1.330). Catalysed by 17beta-estradiol 17-dehydrogenase / very-long-chain 3-oxoacyl-CoA reductase: LOTGIDRAFT_134665.
Very-long-chain (3R)-3-hydroxyacyl-CoA <=> Very-long-chain trans-2,3-dehydroacyl-CoA. Very-long-chain (3R)-3-hydroxyacyl-CoA <=> Very-long-chain trans-2,3-dehydroacyl-CoA + H2O (R10827, EC 4.2.1.134). Catalysed by very-long-chain (3R)-3-hydroxyacyl-CoA dehydratase: LOTGIDRAFT_120462, LOTGIDRAFT_222938.
1-Phosphatidyl-1D-myo-inositol 3,5-bisphosphate <=> 1-Phosphatidyl-1D-myo-inositol 5-phosphate. 1-Phosphatidyl-1D-myo-inositol 3,5-bisphosphate + H2O <=> 1-Phosphatidyl-1D-myo-inositol 5-phosphate + Orthophosphate (R10928, EC 3.1.3.95). Catalysed by myotubularin-related protein 1/2: LOTGIDRAFT_168891; myotubularin-related protein 3/4: LOTGIDRAFT_81473; myotubularin-related protein 6/7/8: LOTGIDRAFT_125960; myotubularin-related protein 14: LOTGIDRAFT_173287.
1-Phosphatidyl-1D-myo-inositol 5-phosphate <=> 1-Phosphatidyl-D-myo-inositol 4,5-bisphosphate. ATP + 1-Phosphatidyl-1D-myo-inositol 5-phosphate <=> ADP + 1-Phosphatidyl-D-myo-inositol 4,5-bisphosphate (R05803, EC 2.7.1.149). Catalysed by 1-phosphatidylinositol-5-phosphate 4-kinase: LOTGIDRAFT_169923.
(S)-2-Aminobutanoate <=> 2-Oxobutanoate. (S)-2-Aminobutanoate + 2-Oxoglutarate <=> 2-Oxobutanoate + L-Glutamate (R10991, EC 2.6.1.42). Catalysed by branched-chain amino acid aminotransferase: LOTGIDRAFT_163115.
(S)-2-Aminobutanoate <=> 2-Oxobutanoate. L-Alanine + 2-Oxobutanoate <=> Pyruvate + (S)-2-Aminobutanoate (R10992, EC 2.6.1.44). Catalysed by alanine-glyoxylate transaminase / (R)-3-amino-2-methylpropionate-pyruvate transaminase: LOTGIDRAFT_132142.
(S)-2-Aminobutanoate <=> gamma-L-Glutamyl-L-2-aminobutyrate. ATP + L-Glutamate + (S)-2-Aminobutanoate <=> ADP + Orthophosphate + gamma-L-Glutamyl-L-2-aminobutyrate (R10993, EC 6.3.2.2). Catalysed by glutamate---cysteine ligase catalytic subunit: LOTGIDRAFT_224402; glutamate---cysteine ligase regulatory subunit: LOTGIDRAFT_213728.
gamma-L-Glutamyl-L-2-aminobutyrate <=> Ophthalmate. ATP + gamma-L-Glutamyl-L-2-aminobutyrate + Glycine <=> ADP + Orthophosphate + Ophthalmate (R10994, EC 6.3.2.3). Catalysed by glutathione synthase: LOTGIDRAFT_174392, LOTGIDRAFT_213923, LOTGIDRAFT_239115.
1-Phosphatidyl-1D-myo-inositol 3,5-bisphosphate <=> 1-Phosphatidyl-1D-myo-inositol 3-phosphate. 1-Phosphatidyl-1D-myo-inositol 3,5-bisphosphate + H2O <=> 1-Phosphatidyl-1D-myo-inositol 3-phosphate + Orthophosphate (R12124, EC 3.1.3.-). Catalysed by phosphatidylinositol 3,5-bisphosphate 5-phosphatase: LOTGIDRAFT_143268.
Dolichol <=> Dolichal. Dolichol + NADP+ <=> Dolichal + NADPH + H+ (R13403, EC 1.1.1.441). Catalysed by polyprenol dehydrogenase [NAD(P)H]: LOTGIDRAFT_65663.
C22972 <=> C22966 + Hexadecanoic acid. C22972 + H2O <=> C22966 + Hexadecanoic acid (R12687, EC 3.-.-.-). Catalysed by GPI inositol-deacylase: LOTGIDRAFT_110439.
C22966 <=> C22967. C22966 + H2O <=> C22967 + Unsaturated fatty acid (R13395, EC 3.1.1.-). Catalysed by post-GPI attachment to proteins factor 3: LOTGIDRAFT_138807.
Daidzin <=> Daidzein. Daidzin + H2O <=> Daidzein + beta-D-Glucose (R13051, EC 3.2.1.21). Catalysed by beta-glucosidase: LOTGIDRAFT_154010, LOTGIDRAFT_154011, LOTGIDRAFT_154014, LOTGIDRAFT_154720, LOTGIDRAFT_157123, LOTGIDRAFT_157667, LOTGIDRAFT_162552, LOTGIDRAFT_166876, LOTGIDRAFT_168369, LOTGIDRAFT_193829, LOTGIDRAFT_209868, LOTGIDRAFT_216125, LOTGIDRAFT_228908, LOTGIDRAFT_228909, LOTGIDRAFT_228910, LOTGIDRAFT_228911, LOTGIDRAFT_236077, LOTGIDRAFT_236081, LOTGIDRAFT_239741.
Polyprenol <=> ditrans,polycis-Polyprenal. Polyprenol + NAD+ <=> ditrans,polycis-Polyprenal + NADH + H+ (R13402, EC 1.1.1.441). Catalysed by polyprenol dehydrogenase [NAD(P)H]: LOTGIDRAFT_65663.
Acyl-[acyl-carrier protein] + Malonyl-[acyl-carrier protein] <=> 3-Oxoacyl-[acyl-carrier protein] + CO2 + Acyl-carrier protein (R02768, EC 2.3.1.179). Catalysed by 3-oxoacyl-[acyl-carrier-protein] synthase II: LOTGIDRAFT_115074.

[Other genes on the map]
LOTGIDRAFT_108787: hypothetical protein [K00411; EC 7.1.1.8]
LOTGIDRAFT_122247: hypothetical protein [K00413]
LOTGIDRAFT_156673: hypothetical protein [K00415]
LOTGIDRAFT_102443: hypothetical protein [K00416]
LOTGIDRAFT_197554: hypothetical protein [K00417]
LOTGIDRAFT_193359: hypothetical protein [K00418]
LOTGIDRAFT_146559: hypothetical protein [K00419]
LOTGIDRAFT_123168: hypothetical protein [K01793; EC 5.1.3.17]
LOTGIDRAFT_210633: hypothetical protein [K02127]
LOTGIDRAFT_204092: hypothetical protein [K02128]
LOTGIDRAFT_230289: hypothetical protein [K02130]
LOTGIDRAFT_236637: hypothetical protein [K02131]
LOTGIDRAFT_206617: hypothetical protein [K02132]
LOTGIDRAFT_201878: hypothetical protein [K02133; EC 7.1.2.2]
LOTGIDRAFT_158030: hypothetical protein [K02134]
LOTGIDRAFT_235900: hypothetical protein [K02136]
LOTGIDRAFT_183079: hypothetical protein [K02137]
LOTGIDRAFT_203482: hypothetical protein [K02138]
LOTGIDRAFT_230848: hypothetical protein [K02140]
LOTGIDRAFT_207139: hypothetical protein [K02144]
LOTGIDRAFT_185986: hypothetical protein [K02145; EC 7.1.2.2]
LOTGIDRAFT_108853: hypothetical protein [K02146]
LOTGIDRAFT_119755: hypothetical protein [K02147]
LOTGIDRAFT_206255: hypothetical protein [K02148]
LOTGIDRAFT_233963: hypothetical protein [K02149]
LOTGIDRAFT_209321: hypothetical protein [K02150]
LOTGIDRAFT_205831: hypothetical protein [K02151]
LOTGIDRAFT_220690: hypothetical protein [K02152]
LOTGIDRAFT_203893: hypothetical protein [K02153]
LOTGIDRAFT_108161: hypothetical protein [K02154]
LOTGIDRAFT_156984: hypothetical protein [K02154]
LOTGIDRAFT_224185: hypothetical protein [K02155]
LOTGIDRAFT_155552: hypothetical protein [K02258]
LOTGIDRAFT_131471: hypothetical protein [K02260]
LOTGIDRAFT_98360: hypothetical protein [K02263]
LOTGIDRAFT_98823: hypothetical protein [K02263]
LOTGIDRAFT_157909: hypothetical protein [K02264]
LOTGIDRAFT_227974: hypothetical protein [K02265]
LOTGIDRAFT_238295: hypothetical protein [K02266]
LOTGIDRAFT_184016: hypothetical protein [K02267]
LOTGIDRAFT_201494: hypothetical protein [K02431; EC 5.1.3.29]
LOTGIDRAFT_193331: hypothetical protein [K02564; EC 3.5.99.6]
LOTGIDRAFT_232790: hypothetical protein [K02577; EC 3.5.1.-, 2.8.2.8]
LOTGIDRAFT_197858: hypothetical protein [K03372; EC 2.3.1.-]
LOTGIDRAFT_223715: hypothetical protein [K03661]
LOTGIDRAFT_224073: hypothetical protein [K03885; EC 1.6.5.9]
LOTGIDRAFT_102351: hypothetical protein [K03937]
LOTGIDRAFT_227917: hypothetical protein [K03938]
LOTGIDRAFT_156565: hypothetical protein [K03939]
LOTGIDRAFT_232408: hypothetical protein [K03948]
LOTGIDRAFT_196021: hypothetical protein [K03949]
LOTGIDRAFT_204660: hypothetical protein [K03950]
LOTGIDRAFT_235069: hypothetical protein [K03951]
LOTGIDRAFT_115810: hypothetical protein [K03952]
LOTGIDRAFT_95075: hypothetical protein [K03953]
LOTGIDRAFT_95085: hypothetical protein [K03954]
LOTGIDRAFT_110237: hypothetical protein [K03955]
LOTGIDRAFT_236028: hypothetical protein [K03958]
LOTGIDRAFT_229348: hypothetical protein [K03960]
LOTGIDRAFT_237068: hypothetical protein [K03961]
LOTGIDRAFT_232340: hypothetical protein [K03962]
LOTGIDRAFT_234648: hypothetical protein [K03963]
LOTGIDRAFT_106520: hypothetical protein [K03964]
LOTGIDRAFT_187941: hypothetical protein [K03965]
LOTGIDRAFT_196202: hypothetical protein [K03966]
LOTGIDRAFT_191474: hypothetical protein [K05289]
LOTGIDRAFT_114242: hypothetical protein [K05290]
LOTGIDRAFT_123335: hypothetical protein [K05291]
LOTGIDRAFT_128945: hypothetical protein [K05292]
LOTGIDRAFT_108975: hypothetical protein [K05293]
LOTGIDRAFT_219589: hypothetical protein [K08738]
LOTGIDRAFT_170234: hypothetical protein [K10224; EC 1.14.19.44]
LOTGIDRAFT_202405: hypothetical protein [K11351]
LOTGIDRAFT_209731: hypothetical protein [K11352]
LOTGIDRAFT_189171: hypothetical protein [K11353]
LOTGIDRAFT_139922: hypothetical protein [K22329; EC 4.1.1.25]
LOTGIDRAFT_216279: hypothetical protein [K29029; EC 5.3.2.2]

[Modules complete in this genome]
Serine biosynthesis, glycerate-3P => serine (M00020)
GABA (gamma-Aminobutyrate) shunt (M00027)
Urea cycle (M00029)
Methionine degradation (M00035)
Ubiquinone biosynthesis, eukaryotes, 4-hydroxybenzoate + polyprenyl-PP => ubiquinone (M00128)
Ascorbate biosynthesis, animals, glucose-1P => ascorbate (M00129)
Pyrimidine degradation, uracil => beta-alanine, thymine => 3-aminoisobutanoate (M00046)
De novo purine biosynthesis, PRPP + glutamine => IMP (M00048)
Adenine ribonucleotide biosynthesis, IMP => ADP,ATP (M00049)
Pyrimidine ribonucleotide biosynthesis, UMP => UDP/UTP,CDP/CTP (M00052)
Inositol phosphate metabolism, PI=> PIP2 => Ins(1,4,5)P3 => Ins(1,3,4,5)P4 (M00130)
Inositol phosphate metabolism, Ins(1,3,4)P3 => phytate (M00132)
Polyamine biosynthesis, arginine => ornithine => putrescine (M00134)
Lysine degradation, lysine => saccharopine => acetoacetyl-CoA (M00032)
Deoxyribonucleotide biosynthesis, ADP/GDP/CDP/UDP => dATP/dGTP/dCTP/dUTP (M00053)
Methionine salvage pathway (M00034)
Leucine degradation, leucine => acetoacetate + acetyl-CoA (M00036)
beta-Oxidation, acyl-CoA synthesis (M00086)
GABA biosynthesis, eukaryotes, putrescine => GABA (M00135)
C1-unit interconversion, eukaryotes (M00141)
N-glycan precursor biosynthesis (M00055)
Glycosaminoglycan biosynthesis, linkage tetrasaccharide (M00057)
Glycosaminoglycan biosynthesis, chondroitin sulfate backbone (M00058)
Glycosaminoglycan biosynthesis, heparan sulfate backbone (M00059)
Cysteine biosynthesis, homocysteine + serine => cysteine (M00338)
Tryptophan metabolism, tryptophan => kynurenine => 2-aminomuconate (M00038)
Tyrosine degradation, tyrosine => homogentisate (M00044)
Histidine degradation, histidine => N-formiminoglutamate => glutamate (M00045)
NADH dehydrogenase (ubiquinone) Fe-S protein/flavoprotein complex, mitochondria (M00143)
Succinate dehydrogenase (ubiquinone) (M00148)
Citrate cycle, first carbon oxidation, oxaloacetate => 2-oxoglutarate (M00010)
Citrate cycle, second carbon oxidation, 2-oxoglutarate => oxaloacetate (M00011)
Glycolysis, core module involving three-carbon compounds (M00002)
Pentose phosphate pathway (Pentose phosphate cycle) (M00004)
PRPP biosynthesis, ribose-5P => PRPP (M00005)
Pentose phosphate pathway, oxidative phase, glucose-6P => ribulose-5P (M00006)
Glycolysis (Embden-Meyerhof pathway), glucose => pyruvate (M00001)
Glutathione biosynthesis, glutamate => glutathione (M00118)
Fatty acid elongation in endoplasmic reticulum (M00415)
Pentose phosphate pathway, non-oxidative phase, fructose-6P => ribose-5P (M00007)
Citrate cycle (TCA cycle, Krebs cycle) (M00009)
Glucuronate pathway (uronate pathway) (M00014)
Proline biosynthesis, glutamate => proline (M00015)
Coenzyme A biosynthesis, pantothenate => CoA (M00120)
C5 isoprenoid biosynthesis, mevalonate pathway (M00095)
Acylglycerol degradation (M00098)
Sphingosine biosynthesis (M00099)
Sphingosine degradation (M00100)
Propanoyl-CoA metabolism, propanoyl-CoA => succinyl-CoA (M00741)
UDP-Glc biosynthesis, Glc => UDP-Glc (M00549)
Betaine biosynthesis, choline => betaine (M00555)
Glycine cleavage system (M00621)
Galactose degradation, Leloir pathway, galactose => alpha-D-glucose-1P (M00632)
UDP-Gal biosynthesis, Gal => UDP-Gal (M00554)
N-glycosylation by oligosaccharyltransferase (M00072)
N-glycan precursor trimming (M00073)
Dermatan sulfate degradation (M00076)
Chondroitin sulfate degradation (M00077)
Heparan sulfate degradation (M00078)
Keratan sulfate degradation (M00079)
Fatty acid biosynthesis, initiation (M00082)
Fatty acid biosynthesis, elongation (M00083)
Pyruvate oxidation, pyruvate => acetyl-CoA (M00307)
Fatty acid elongation in mitochondria (M00085)
beta-Oxidation (M00087)
Triacylglycerol biosynthesis (M00089)
Phosphatidylcholine (PC) biosynthesis, choline => PC (M00090)
Phosphatidylcholine (PC) biosynthesis, PE => PC (M00091)
Phosphatidylethanolamine (PE) biosynthesis, ethanolamine => PE (M00092)
Ceramide biosynthesis (M00094)
beta-Oxidation, peroxisome, VLCFA (M00861)
Heme biosynthesis, animals and fungi, glycine => heme (M00868)
Tetrahydrobiopterin biosynthesis, GTP => BH4 (M00842)
Arginine biosynthesis, ornithine => arginine (M00844)
Glycogen degradation, glycogen => glucose-6P (M00855)
Glycogen biosynthesis, glucose-1P => glycogen/starch (M00854)
Lipoic acid biosynthesis, eukaryotes, octanoyl-ACP => dihydrolipoyl-H (M00882)
Lipoic acid biosynthesis, animals and bacteria, octanoyl-ACP => dihydrolipoyl-H => dihydrolipoyl-E2 (M00883)
Molybdenum cofactor biosynthesis, GTP => molybdenum cofactor (M00880)
UDP-GlcNAc biosynthesis, eukaryotes, Fru-6P => UDP-GlcNAc (M00892)
Pyrimidine deoxyribonucleotide biosynthesis, UDP => dTTP (M00938)
Proline degradation, proline => glutamate (M00970)
Proline metabolism (M00972)
Guanine ribonucleotide degradation, GMP => Urate (M00959)
Adenine ribonucleotide degradation, AMP => Urate (M00958)
NAD biosynthesis, tryptophan => quinolinate => NAD (M00912)
Pyridoxal phosphate biosynthesis, R5P + glyceraldehyde-3P + glutamine => pyridoxal-P (M00916)
GDP-L-Fuc biosynthesis, GDP-Man => GDP-L-Fuc (M01016)
GPI-anchor remodeling (M00983)
UDP-GlcNAc biosynthesis, GlcNAc => UDP-GlcNAc (M01003)
GDP-Man biosynthesis, Man => GDP-Man (M01015)
GDP-L-Fuc biosynthesis, L-Fuc => GDP-L-Fuc (M01001)
GDP-Man biosynthesis, Fru-6P => GDP-Man (M01000)
